One subsystem of Path2Models BMID000000141365, a genome-scale metabolic model of Marinomonas posidonica (strain CECT 7376 / NCIMB 14433 / IVIA-Po-181): 15 reactions and 17 genes.
The model assigns no subsystems; reactions are grouped by the KEGG pathway of their KEGG reaction, so a group may be only a fragment of its pathway. Arrows are two-way because the pipeline did not curate directions.

1. Pyridoxamine-5'-phosphate:oxygen oxidoreductase (deaminating), EC 1.4.3.5
   H2O + pyridoxamine 5'-phosphate(1-) + dioxygen <-> NH4(+) + pyridoxal 5'-phosphate + hydrogen peroxide  (intracellular)
   Genes: Mar181_1068 or MetaCyc_GI6N_444_MONOMER or MetaCyc_GI6N_1126_MONOMER or MetaCyc_GI6N_1157_MONOMER or MetaCyc_GI6N_1102_MONOMER

2. Pyridoxamine:oxygen oxidoreductase (deaminating), EC 1.4.3.5
   H2O + dioxygen + pyridoxaminium(1+) <-> NH4(+) + hydrogen peroxide + pyridoxal  (intracellular)
   Genes: Mar181_1068

3. Pyridoxine:oxygen oxidoreductase (deaminating), EC 1.1.3.12, 1.4.3.5
   dioxygen + pyridoxine <-> hydrogen peroxide + pyridoxal  (intracellular)
   Genes: Mar181_1068

4. Pyridoxine:NADP+ 4-oxidoreductase, EC 1.1.1.65
   H(+) + pyridoxal + NADPH <-> pyridoxine + NADP(+)  (intracellular)
   Genes: Mar181_1068 or MetaCyc_GI6N_390_MONOMER

5. ATP:pyridoxine 5'-phosphotransferase, EC 2.7.1.-, 2.7.1.35
   H(+) + pyridoxine 5'-phosphate(2-) + ADP <-> ATP + pyridoxine  (intracellular)

6. ATP:pyridoxal 5'-phosphotransferase, EC 2.7.1.35
   H(+) + pyridoxal 5'-phosphate + ADP <-> ATP + pyridoxal  (intracellular)

7. Pyridoxine 5-phosphate:oxygen oxidoreductase, EC 1.4.3.5
   dioxygen + pyridoxine 5'-phosphate(2-) <-> pyridoxal 5'-phosphate + hydrogen peroxide  (intracellular)
   Genes: Mar181_1068 or MetaCyc_GI6N_1102_MONOMER

8. pyridoxine 5'-phosphate synthase, EC 2.6.99.2
   H(+) + 2 H2O + pyridoxine 5'-phosphate(2-) + phosphate <-> 3-ammonio-2-oxopropyl phosphate(1-) + 1-deoxy-D-xylulose 5-phosphate(2-)  (intracellular)
   Genes: Mar181_1238 or MetaCyc_GI6N_1272_MONOMER

9. R07406, EC 1.1.1.262
   2 H(+) + (2S)-2-amino-3-oxo-4-(phosphonatooxy)butanoate <-> 3-ammonio-2-oxopropyl phosphate(1-) + CO(2)  (intracellular)

10. ATP:pyridoxal 5'-phosphotransferase, EC 2.7.1.35
   H(+) + pyridoxamine 5'-phosphate(1-) + ADP <-> ATP + pyridoxaminium(1+)  (intracellular)

11. O-Phospho-4-hydroxy-L-threonine phospho-lyase (adding water), EC 4.2.3.1
   H2O + 4-(phosphonooxy)-L-threonine <-> 4-hydroxy-L-threonine + phosphate  (intracellular)
   Genes: Mar181_0607

12. NAD-dependent threonine 4-phosphate dehydrogenase, EC 1.1.1.262
   2 H(+) + NADH(2-) + (2S)-2-amino-3-oxo-4-(phosphonatooxy)butanoate <-> 4-(phosphonooxy)-L-threonine + NAD(+)  (intracellular)
   Genes: Mar181_2819 or MetaCyc_GI6N_2909_MONOMER

13. 4-phospho-D-erythronate:NAD+ 2-oxidoreductase, EC 1.1.1.290
   H(+) + NADH(2-) + (R)-3-hydroxy-2-oxo-4-(phosphonatoooxy)butanoate <-> 4-O-phosphonato-D-erythronate(3-) + NAD(+)  (intracellular)
   Genes: Mar181_1685 or MetaCyc_GI6N_1741_MONOMER

14. D-erythrose 4-phosphate:NAD+ oxidoreductase, EC 1.2.1.72
   H2O + D-erythrose 4-phosphate(2-) + NAD(+) <-> 2 H(+) + NADH(2-) + 4-O-phosphonato-D-erythronate(3-)  (intracellular)
   Genes: Mar181_3402 or MetaCyc_GI6N_3511_MONOMER

15. O-Phospho-4-hydroxy-L-threonine:2-oxoglutarate aminotransferase, EC 2.6.1.52
   2-oxoglutarate + 4-(phosphonooxy)-L-threonine <-> (R)-3-hydroxy-2-oxo-4-(phosphonatoooxy)butanoate + L-glutamate  (intracellular)
   Genes: Mar181_1211 or MetaCyc_GI6N_1245_MONOMER

Subsystem: Vitamin B6 metabolism